Porphyrin metabolism - Yersinia pseudotuberculosis MD67
KEGG pathway ypu00860
Organism: Yersinia pseudotuberculosis MD67 (Prokaryotes > Bacteria > Enterobacteria > Yersinia)
Derived from the reference map by orthology, which does not show that the pathway is active here.
Class: Metabolism > Metabolism of cofactors and vitamins

Heme biosynthesis, plants and bacteria, glutamate => heme (module M00121, complete in this genome)
1) L-Glutamate => L-Glutamyl-tRNA(Glu). tRNA(Glu) + L-Glutamate + ATP <=> L-Glutamyl-tRNA(Glu) + Diphosphate + AMP (R05578, EC 6.1.1.17). Catalysed by glutamyl-tRNA synthetase: gltX (BZ21_2009).
2) L-Glutamyl-tRNA(Glu) => (S)-4-Amino-5-oxopentanoate. L-Glutamyl-tRNA(Glu) + NADPH + H+ <=> (S)-4-Amino-5-oxopentanoate + tRNA(Glu) + NADP+ (R04109, EC 1.2.1.70). Catalysed by glutamyl-tRNA reductase: hemA (BZ21_1282).
3) (S)-4-Amino-5-oxopentanoate => 5-Aminolevulinate. 5-Aminolevulinate <=> (S)-4-Amino-5-oxopentanoate (R02272, EC 5.4.3.8). Catalysed by glutamate-1-semialdehyde 2,1-aminomutase: hemL (BZ21_4126).
4) 5-Aminolevulinate => Porphobilinogen. 2 5-Aminolevulinate <=> Porphobilinogen + 2 H2O (R00036, EC 4.2.1.24). Catalysed by porphobilinogen synthase: BZ21_3619.
5) Porphobilinogen => Hydroxymethylbilane. 4 Porphobilinogen + H2O <=> Hydroxymethylbilane + 4 Ammonia (R00084, EC 2.5.1.61). Catalysed by hydroxymethylbilane synthase: hemC (BZ21_3540).
6) Hydroxymethylbilane => Uroporphyrinogen III. Hydroxymethylbilane <=> Uroporphyrinogen III + H2O (R03165, EC 4.2.1.75). Catalysed by uroporphyrinogen-III synthase: BZ21_3539.
7) Uroporphyrinogen III => Coproporphyrinogen III. Uroporphyrinogen III <=> Coproporphyrinogen III + 4 CO2 (R03197, EC 4.1.1.37). Catalysed by uroporphyrinogen decarboxylase: hemE (BZ21_3661).
8) Coproporphyrinogen III => Protoporphyrinogen IX. Coproporphyrinogen III + Oxygen <=> Protoporphyrinogen IX + 2 CO2 + 2 H2O (R03220, EC 1.3.3.3). Catalysed by coproporphyrinogen III oxidase: BZ21_2059. Alternatively: Coproporphyrinogen III + 2 S-Adenosyl-L-methionine <=> Protoporphyrinogen IX + 2 CO2 + 2 L-Methionine + 2 5'-Deoxyadenosine (R06895, EC 1.3.98.3). Catalysed by oxygen-independent coproporphyrinogen III oxidase: hemN (BZ21_3364).
9) Protoporphyrinogen IX => Protoporphyrin. Protoporphyrinogen IX + 3 Quinone <=> Protoporphyrin + 3 Hydroquinone (R09489, EC 1.3.5.3). Catalysed by menaquinone-dependent protoporphyrinogen oxidase: BZ21_3628.
10) Protoporphyrin => Heme. Protoporphyrin + Fe2+ <=> Heme + 2 H+ (R00310, EC 4.98.1.1). Catalysed by protoporphyrin/coproporphyrin ferrochelatase: hemH (BZ21_240).

Siroheme biosynthesis, glutamyl-tRNA => siroheme (module M00846, complete in this genome)
1) L-Glutamyl-tRNA(Glu) => (S)-4-Amino-5-oxopentanoate. Reaction R04109 (hemA), as in step 2 of module M00121.
2) (S)-4-Amino-5-oxopentanoate => 5-Aminolevulinate. Reaction R02272 (hemL), as in step 3 of module M00121.
3) 5-Aminolevulinate => Porphobilinogen. Reaction R00036 (BZ21_3619), as in step 4 of module M00121.
4) Porphobilinogen => Hydroxymethylbilane. Reaction R00084 (hemC), as in step 5 of module M00121.
5) Hydroxymethylbilane => Uroporphyrinogen III. Reaction R03165 (BZ21_3539), as in step 6 of module M00121.
6) Uroporphyrinogen III => Precorrin 2. 2 S-Adenosyl-L-methionine + Uroporphyrinogen III <=> 2 S-Adenosyl-L-homocysteine + Precorrin 2 (R03194, EC 2.1.1.107). Catalysed by uroporphyrin-III C-methyltransferase / precorrin-2 dehydrogenase / sirohydrochlorin ferrochelatase: cysG (BZ21_3076), cobA (BZ21_4147); uroporphyrin-III C-methyltransferase: BZ21_3538.
7) Precorrin 2 => Sirohydrochlorin. Precorrin 2 + NAD+ <=> Sirohydrochlorin + NADH + H+ (R03947, EC 1.3.1.76). Catalysed by uroporphyrin-III C-methyltransferase / precorrin-2 dehydrogenase / sirohydrochlorin ferrochelatase: cysG, cobA.
8) Sirohydrochlorin => Siroheme. Siroheme + 2 H+ <=> Fe2+ + Sirohydrochlorin (R02864, EC 4.99.1.4). Catalysed by uroporphyrin-III C-methyltransferase / precorrin-2 dehydrogenase / sirohydrochlorin ferrochelatase: cysG, cobA.

Further reactions
Cob(II)yrinate a,c diamide => Adenosyl cobyrinate a,c diamide. 2 ATP + 2 Cob(II)yrinate a,c diamide + [Reduced NADPH---hemoprotein reductase] <=> 2 Triphosphate + 2 Adenosyl cobyrinate a,c diamide + [Oxidized NADPH---hemoprotein reductase] (R12184, EC 2.5.1.17). Catalysed by cob(I)alamin adenosyltransferase: cobO (BZ21_1415).
Coproporphyrin III => Fe-coproporphyrin III. Fe-coproporphyrin III + 2 H+ <=> Coproporphyrin III + Fe2+ (R11329, EC 4.99.1.9). Catalysed by protoporphyrin/coproporphyrin ferrochelatase: hemH.
Cob(I)yrinate a,c diamide => Adenosyl cobyrinate a,c diamide. Cob(I)yrinate a,c diamide + ATP <=> Adenosyl cobyrinate a,c diamide + Triphosphate (R05220, EC 2.5.1.17). Catalysed by cob(I)alamin adenosyltransferase: cobO.
Uroporphyrinogen I => Coproporphyrinogen I. Uroporphyrinogen I <=> Coproporphyrinogen I + 4 CO2 (R04972, EC 4.1.1.37). Catalysed by uroporphyrinogen decarboxylase: hemE.
Fe2+ => Fe3+. Oxygen + 4 Fe2+ + 4 H+ <=> 4 Fe3+ + 2 H2O (R00078, EC 1.16.3.1). Catalysed by bacterioferritin: bfr (BZ21_3032).
Heme => Heme O. Heme + H2O + trans,trans-Farnesyl diphosphate <=> Heme O + Diphosphate (R07411, EC 2.5.1.141). Catalysed by heme o synthase: cyoE (BZ21_192).
Cob(I)alamin => Cobamide coenzyme. ATP + Cob(I)alamin <=> Triphosphate + Cobamide coenzyme (R01492, EC 2.5.1.17). Catalysed by cob(I)alamin adenosyltransferase: cobO.
Cobinamide => Adenosyl cobinamide. ATP + Cobinamide <=> Triphosphate + Adenosyl cobinamide (R07268, EC 2.5.1.17). Catalysed by cob(I)alamin adenosyltransferase: cobO.

Modules complete in this genome
Heme biosynthesis, plants and bacteria, glutamate => heme (M00121)
Siroheme biosynthesis, glutamyl-tRNA => siroheme (M00846)
